# De Novo Triacylglycerol Biosynthesis TG(22:0/14:1(9Z)/18:3(9Z,12Z,15Z)) (SMP0019648, PW020523)

Organism: Homo sapiens
Category: Metabolic

## Summary
A triglyceride (TG, triacylglycerol, TAG, or triacylglyceride) is an ester derived from glycerol and three fatty acids. Triglycerides are the main constituents of body fat in humans and other animals, as well as vegetable fat. They are also present in the blood to enable the bidirectional transference of adipose fat and blood glucose from the liver, and are a major component of human skin oils. (Wikipedia) De novo biosynthesis of triglycerides is also known as the phosphatidic acid pathway, and it is mainly associated with the liver and adipose tissue. All membrane-localized enzymes are coloured dark green in the image. First, dihydroxyacetone phosphate (or glycerone phosphate) from glycolysis is used by the cytosolic enzyme glycerol-3-phosphate dehydrogenase [NAD(+)] to synthesize sn-glycerol 3-phosphate. Second, the mitochondrial outer membrane enzyme glycerol-3-phosphate acyltransferase esterifies an acyl-group to the sn-1 position of sn-glycerol 3-phosphate to form 1-acyl-sn-glycerol 3-phosphate (lysophosphatidic acid or LPA). The next three steps are localized to the endoplasmic reticulum membrane. The enzyme 1-acyl-sn-glycerol-3-phosphate acyltransferase converts LPA into phosphatidic acid (1,2-diacyl-sn-glycerol 3-phosphate) by esterifying an acyl-group to the sn-2 position of the glycerol backbone. Next, magnesium-dependent phosphatidate phosphatase catalyzes the conversion of phosphatidic acid into diacylglycerol. Last, the enzyme diacylglycerol O-acyltransferase synthesizes triacylglycerol from diacylglycerol and a fatty acyl-CoA.

## Proteins
Glycerol-3-phosphate acyltransferase 1, mitochondrial (GPAM, Q9HCL2); Glycerol-3-phosphate dehydrogenase [NAD(+)], cytoplasmic (GPD1, P21695); 1-acyl-sn-glycerol-3-phosphate acyltransferase alpha (AGPAT1, Q99943); Diacylglycerol O-acyltransferase 1 (DGAT1, O75907); Phosphatidate phosphatase LPIN1 (LPIN1, Q14693)

## Metabolites
Coenzyme A; DG(22:0/14:1(9Z)/0:0); Dihydroxyacetone phosphate; Docosanoyl-CoA; Glycerol 3-phosphate; Hydrogen Ion; LPA(22:0/0:0); Myristoleoyl-CoA; NAD; NADH; PA(22:0/14:1(9Z)); Phosphate; TG(22:0/14:1(9Z)/18:3(9Z,12Z,15Z)); Water; alpha-Linolenoyl-CoA

## Steps
1. NADH + Dihydroxyacetone phosphate + Hydrogen Ion => NAD + Glycerol 3-phosphate; catalysed by Glycerol-3-phosphate dehydrogenase [NAD(+)], cytoplasmic (GPD1)
2. Docosanoyl-CoA + Glycerol 3-phosphate => Coenzyme A + LPA(22:0/0:0); catalysed by Glycerol-3-phosphate acyltransferase 1, mitochondrial (GPAM)
3. Myristoleoyl-CoA + LPA(22:0/0:0) => Coenzyme A + PA(22:0/14:1(9Z)); catalysed by 1-acyl-sn-glycerol-3-phosphate acyltransferase alpha (AGPAT1)
4. PA(22:0/14:1(9Z)) + Water => DG(22:0/14:1(9Z)/0:0) + Phosphate; catalysed by Phosphatidate phosphatase LPIN1 (LPIN1)
5. DG(22:0/14:1(9Z)/0:0) + alpha-Linolenoyl-CoA => Coenzyme A + TG(22:0/14:1(9Z)/18:3(9Z,12Z,15Z)); catalysed by Diacylglycerol O-acyltransferase 1 (DGAT1)

## Linked pathways
Glycolysis via Dihydroxyacetone phosphate

## References
PMID 18238778, PMID 21873652, PMID 16214399, PMID 8944226, PMID 24549054, PMID 7772607, PMID 14702039, PMID 17974005